AGORA2 Lachnospiraceae bacterium 2 1 46FAA: Glutamate metabolism
Organism: Lachnospiraceae bacterium 2 1 46FAA
5 reactions and 5 genes.
Reactions are grouped by the subsystem they have in other AGORA2 strains.

reaction | equation | compartment | EC | gene rule | PMID
GLUR: glutamate racemase | D-Glutamate ⇌ L-glutamate | cytoplasm | 5.1.1.3 | Lachnospiraceae_bacterium_2_1_46FAA__.RAST.CDS.550 | -
GLNS: Glutamine Synthetase | ATP + L-glutamate + Ammonium → ADP + L-glutamine + H+ + phosphate | cytoplasm | 6.3.1.2 | Lachnospiraceae_bacterium_2_1_46FAA__.RAST.CDS.1825 | -
GLUN: glutaminase | L-glutamine + H2O → L-glutamate + Ammonium | cytoplasm | 1.4.1.13, 1.4.7.1, 3.5.1.2, 3.5.1.38, 4.3.3.6, 6.3.4.2, 6.3.5.2, 6.3.5.4, 6.3.5.5 | Lachnospiraceae_bacterium_2_1_46FAA__.RAST.CDS.1444 | -
GLUDy: glutamate dehydrogenase (NADP) | L-glutamate + H2O + NADP+ ⇌ 2-Oxoglutarate + H+ + NADPH + Ammonium | cytoplasm | 1.4.1.4 | Lachnospiraceae_bacterium_2_1_46FAA__.RAST.CDS.1333 | -
GLUOX: L-Glutamate:NADP+ oxidoreductase (transaminating) | 2 L-glutamate + NADP+ ⇌ 2-Oxoglutarate + L-glutamine + H+ + NADPH | cytoplasm | 1.4.1.13 | Lachnospiraceae_bacterium_2_1_46FAA__.RAST.CDS.1026 and unknown gene | -